Cardiolipin Biosynthesis CL(16:1(9Z)/18:2(9Z,12Z)/18:2(9Z,12Z)/18:2(9Z,12Z)) (SMP0093222, PW094243)

Organism: Rattus norvegicus
Category: Metabolic

Summary:
Cardiolipin (CL) is an important component of the inner mitochondrial membrane where it constitutes about 20% of the total lipid composition. It is essential for the optimal function of numerous enzymes that are involved in mitochondrial energy metabolism (Wikipedia). Cardiolipin biosynthesis occurs mainly in the mitochondria, but there also exists an alternative synthesis route for CDP-diacylglycerol that takes place in the endoplasmic reticulum. This second route may supplement this pathway. All membrane-localized enzymes are coloured dark green in the image. First, dihydroxyacetone phosphate (or glycerone phosphate) from glycolysis is used by the cytosolic enzyme glycerol-3-phosphate dehydrogenase [NAD(+)] to synthesize sn-glycerol 3-phosphate. Second, the mitochondrial outer membrane enzyme glycerol-3-phosphate acyltransferase esterifies an acyl-group to the sn-1 position of sn-glycerol 3-phosphate to form 1-acyl-sn-glycerol 3-phosphate (lysophosphatidic acid or LPA). Third, the enzyme 1-acyl-sn-glycerol-3-phosphate acyltransferase converts LPA into phosphatidic acid (PA or 1,2-diacyl-sn-glycerol 3-phosphate) by esterifying an acyl-group to the sn-2 position of the glycerol backbone. PA is then transferred to the inner mitochondrial membrane to continue cardiolipin synthesis. Fourth, magnesium-dependent phosphatidate cytidylyltransferase catalyzes the conversion of PA into CDP-diacylglycerol. Fifth, CDP-diacylglycerol--glycerol-3-phosphate 3-phosphatidyltransferase synthesizes phosphatidylglycerophosphate (PGP). Sixth, phosphatidylglycerophosphatase and protein-tyrosine phosphatase dephosphorylates PGP to form phosphatidylglycerol (PG). Last, cardiolipin synthase catalyzes the synthesis of cardiolipin by transferring a phosphatidyl group from a second CDP-diacylglycerol to PG. It requires a divalent metal cation cofactor.

Reactions and transport:
1. NADH + Dihydroxyacetone phosphate + Hydrogen Ion => NAD + Glycerol 3-phosphate; enzyme: Glycerol-3-phosphate dehydrogenase [NAD(+)], cytoplasmic (Gpd1l)
2. Palmitoleyl-CoA + Glycerol 3-phosphate => Coenzyme A + LPA(16:1(9Z)/0:0); enzyme: Glycerol-3-phosphate acyltransferase 2, mitochondrial (Gpat2)
3. Linoleoyl-CoA + LPA(16:1(9Z)/0:0) => Coenzyme A + PA(16:1(9Z)/18:2(9Z,12Z)); enzyme: 1-acylglycerol-3-phosphate O-acyltransferase 1
4. Transport: PA(16:1(9Z)/18:2(9Z,12Z)) [Mitochondrial Outer Membrane] => PA(16:1(9Z)/18:2(9Z,12Z)) [Mitochondrial Inner Membrane]
5. PA(16:1(9Z)/18:2(9Z,12Z)) + Cytidine triphosphate => Pyrophosphate + CDP-DG(16:1(9Z)/18:2(9Z,12Z)); enzyme: Phosphatidate cytidylyltransferase (Cds2); EC 2.7.7.41
6. CDP-DG(16:1(9Z)/18:2(9Z,12Z)) + Glycerol 3-phosphate => Cytidine monophosphate + PGP(16:1(9Z)/18:2(9Z,12Z)); enzyme: CDP-diacylglycerol--glycerol-3-phosphate 3-phosphatidyltransferase (Pgs1); EC 2.7.8.5
7. Water + PGP(16:1(9Z)/18:2(9Z,12Z)) => PG(16:1(9Z)/18:2(9Z,12Z)) + Phosphate; enzyme: Phosphatidylglycerophosphatase and protein-tyrosine phosphatase 1 (Ptpmt1)
8. CDP-DG(18:2(9Z,12Z)/18:2(9Z,12Z)) + PG(16:1(9Z)/18:2(9Z,12Z)) => Cytidine monophosphate + CL(16:1(9Z)/18:2(9Z,12Z)/18:2(9Z,12Z)/18:2(9Z,12Z)); enzyme: Cardiolipin synthase (CMP-forming) (Crls1)

Linked pathways:
Glycolysis via Dihydroxyacetone phosphate

Proteins:
Phosphatidate cytidylyltransferase (Cds2, G3V8W2); Phosphatidylglycerophosphatase and protein-tyrosine phosphatase 1 (Ptpmt1, G3V7B6); CDP-diacylglycerol--glycerol-3-phosphate 3-phosphatidyltransferase (Pgs1, D4A5W8); Cardiolipin synthase (CMP-forming) (Crls1, Q5U2V5); Glycerol-3-phosphate dehydrogenase [NAD(+)] (Gpd1l, D3ZAP9); Glycerol-3-phosphate acyltransferase 2, mitochondrial (Gpat2, D3ZI76); 1-acylglycerol-3-phosphate O-acyltransferase 1

Metabolites:
CDP-DG(16:1(9Z)/18:2(9Z,12Z)); CDP-DG(18:2(9Z,12Z)/18:2(9Z,12Z)); CL(16:1(9Z)/18:2(9Z,12Z)/18:2(9Z,12Z)/18:2(9Z,12Z)); Coenzyme A; Cytidine monophosphate; Cytidine triphosphate; Dihydroxyacetone phosphate; Glycerol 3-phosphate; Hydrogen Ion; LPA(16:1(9Z)/0:0); Linoleoyl-CoA; NAD; NADH; PA(16:1(9Z)/18:2(9Z,12Z)); PG(16:1(9Z)/18:2(9Z,12Z)); PGP(16:1(9Z)/18:2(9Z,12Z)); Palmitoleyl-CoA; Phosphate; Pyrophosphate; Water